519441.6 (emmamglass/PATHGENN): Sulfur metabolism
Organism: Streptobacillus moniliformis DSM 12112
4 reactions and 4 genes.
The model file names no subsystems; reactions are grouped by the subsystem or pathway that their identifiers have in BiGG, VMH, KEGG or MetaCyc, so a group may be only a fragment of its pathway.
The model names genes by KEGG entries, such as pam:PANA_1376. These are probably homologs, not this organism's own genes.

- Alkanesulfonate + O2 + FMNH2 ⇌ Sulfite + H2O + FMN + RCHO in the cytosol. alkanesulfonate, reduced-FMN:oxygen oxidoreductase (EC 1.14.14.5), encoded by pam:PANA_1376.
- 6 H+ + Sulfite + 6 Reducedferredoxin ⇌ 3 H2O + H2S + 6 Oxidizedferredoxin in the cytosol. Sulfite Reductase (Ferredoxin) (EC 1.8.7.1), encoded by pmx:PERMA_0517.
- H2O + 3-phosphoadenylylsulfate → Phosphate + APS in the cytosol. 3'-Phospho-5'-Adenylyl Sulfate 3'-Phosphohydrolase (EC 3.1.3.7), encoded by smf:Smon_0983 or brm:Bmur_0318.
- H2O + Homocysteine → NH3 + H+ + 2-Oxobutyrate + H2S in the cytosol. L-Homocysteine Hydrogen-Sulfide-Lyase (Deaminating; 2-Oxobutanoate-Forming) (EC 4.4.1.2), no gene assigned.

Genes: pam:PANA_1376, smf:Smon_0983, brm:Bmur_0318, pmx:PERMA_0517